Valine, leucine and isoleucine degradation - Patiriisocius sp. Uisw_017
KEGG pathway pati00280
Organism: Patiriisocius sp. Uisw_017 (Prokaryotes > Bacteria > Bacteroidota > Patiriisocius)
Derived from the reference map by orthology, which does not show that the pathway is active here.
Only part of this genome's gene assignments is listed here.
Class: Metabolism > Amino acid metabolism

Reactions:
Enzyme N6-(dihydrolipoyl)lysine => Enzyme N6-(lipoyl)lysine. Enzyme N6-(dihydrolipoyl)lysine + NAD+ <=> Enzyme N6-(lipoyl)lysine + NADH + H+ (R07618, EC 1.8.1.4). Catalysed by dihydrolipoyl dehydrogenase: lpdA (ABXT67_11890), lpdA (ABXT67_15045).
(R)-Methylmalonyl-CoA <=> Succinyl-CoA (R00833, EC 5.4.99.2). Catalysed by methylmalonyl-CoA mutase: scpA (ABXT67_16275).
